One subsystem of Draft network from reut st, a genome-scale metabolic model of Ralstonia pseudosolanacearum GMI1000: 6 reactions and 9 genes.
The model file names no subsystems; reactions are grouped by the subsystem or pathway that their identifiers have in BiGG, VMH, KEGG or MetaCyc, so a group may be only a fragment of its pathway.

- L Gulono 1 4 lactone + H2O <-> L_Gulonate + H in the cytosol. gluconolactonase (EC 3.1.1.17), encoded by (RSp0824) or (no_ortholog).
- D_Glucuronolactone + 2 H2O + NAD+ <-> D_Glucarate + Nicotinamide adenine dinucleotide reduced + 3 H in the cytosol. aldehyde dehydrogenase (NAD+) (EC 1.2.1.3), encoded by (RSp0226) or (RSp0827) or (RSc2350) or (RSc3128) or (no_ortholog).
- D_Glucarate <-> 2 Dehydro 3 deoxy D glucarate + H2O in the cytosol. glucarate dehydratase (EC 4.2.1.40), encoded by RSc1079.
- D_Glucarate -> H2O + 5 Dehydro 4 deoxy D glucarate in the cytosol. glucarate dehydratase (EC 4.2.1.40), encoded by RSc1079.
- 5 Dehydro 4 deoxy D glucarate <-> H2O + CO2 + 2 5 Dioxopentanoate in the cytosol. 5-dehydro-4-deoxyglucarate dehydratase (EC 4.2.1.41), encoded by RSp0826.
- D_Galactarate -> H2O + 5 Dehydro 4 deoxy D glucarate in the cytosol. galactarate dehydratase (EC 4.2.1.42), encoded by (no_ortholog) or (RSp0830).

Genes: RSp0824, no_ortholog, RSp0226, RSp0827, RSc2350, RSc3128, RSp0830, RSc1079, RSp0826

Subsystem: Ascorbate and Aldarate metabolism